De Novo Triacylglycerol Biosynthesis TG(22:1(13Z)/20:3(5Z,8Z,11Z)/20:4(8Z,11Z,14Z,17Z)) (SMP0023577, PW024452)

Organism: Homo sapiens
Category: Metabolite Pathway / Metabolic

Summary:
A triglyceride (TG, triacylglycerol, TAG, or triacylglyceride) is an ester derived from glycerol and three fatty acids. Triglycerides are the main constituents of body fat in humans and other animals, as well as vegetable fat. They are also present in the blood to enable the bidirectional transference of adipose fat and blood glucose from the liver, and are a major component of human skin oils. (Wikipedia) De novo biosynthesis of triglycerides is also known as the phosphatidic acid pathway, and it is mainly associated with the liver and adipose tissue. All membrane-localized enzymes are coloured dark green in the image. First, dihydroxyacetone phosphate (or glycerone phosphate) from glycolysis is used by the cytosolic enzyme glycerol-3-phosphate dehydrogenase [NAD(+)] to synthesize sn-glycerol 3-phosphate. Second, the mitochondrial outer membrane enzyme glycerol-3-phosphate acyltransferase esterifies an acyl-group to the sn-1 position of sn-glycerol 3-phosphate to form 1-acyl-sn-glycerol 3-phosphate (lysophosphatidic acid or LPA). The next three steps are localized to the endoplasmic reticulum membrane. The enzyme 1-acyl-sn-glycerol-3-phosphate acyltransferase converts LPA into phosphatidic acid (1,2-diacyl-sn-glycerol 3-phosphate) by esterifying an acyl-group to the sn-2 position of the glycerol backbone. Next, magnesium-dependent phosphatidate phosphatase catalyzes the conversion of phosphatidic acid into diacylglycerol. Last, the enzyme diacylglycerol O-acyltransferase synthesizes triacylglycerol from diacylglycerol and a fatty acyl-CoA.

Proteins:
Glycerol-3-phosphate acyltransferase 1, mitochondrial (GPAM, Q9HCL2); Glycerol-3-phosphate dehydrogenase [NAD(+)], cytoplasmic (GPD1, P21695); 1-acyl-sn-glycerol-3-phosphate acyltransferase alpha (AGPAT1, Q99943); Diacylglycerol O-acyltransferase 1 (DGAT1, O75907); Phosphatidate phosphatase LPIN1 (LPIN1, Q14693)

Metabolites:
Coenzyme A; DG(22:1(13Z)/20:3(5Z,8Z,11Z)/0:0); Dihydroxyacetone phosphate; Eicosatetraenoyl-CoA; Erucoyl-CoA; Glycerol 3-phosphate; Hydrogen Ion; LPA(22:1(13Z)/0:0); Meadoyl-CoA; NAD; NADH; PA(22:1(13Z)/20:3(5Z,8Z,11Z)); Phosphate; TG(22:1(13Z)/20:3(5Z,8Z,11Z)/20:4(8Z,11Z,14Z,17Z)); Water

Reactions and transport:
1. NADH + Dihydroxyacetone phosphate + Hydrogen Ion => NAD + Glycerol 3-phosphate; catalysed by Glycerol-3-phosphate dehydrogenase [NAD(+)], cytoplasmic (GPD1)
2. Glycerol 3-phosphate + Erucoyl-CoA => Coenzyme A + LPA(22:1(13Z)/0:0); catalysed by Glycerol-3-phosphate acyltransferase 1, mitochondrial (GPAM)
3. LPA(22:1(13Z)/0:0) + Meadoyl-CoA => Coenzyme A + PA(22:1(13Z)/20:3(5Z,8Z,11Z)); catalysed by 1-acyl-sn-glycerol-3-phosphate acyltransferase alpha (AGPAT1)
4. Water + PA(22:1(13Z)/20:3(5Z,8Z,11Z)) => DG(22:1(13Z)/20:3(5Z,8Z,11Z)/0:0) + Phosphate; catalysed by Phosphatidate phosphatase LPIN1 (LPIN1)
5. DG(22:1(13Z)/20:3(5Z,8Z,11Z)/0:0) + Eicosatetraenoyl-CoA => Coenzyme A + TG(22:1(13Z)/20:3(5Z,8Z,11Z)/20:4(8Z,11Z,14Z,17Z)); catalysed by Diacylglycerol O-acyltransferase 1 (DGAT1)

Linked pathways:
Glycolysis via Dihydroxyacetone phosphate

References:
PMID 18238778, PMID 21873652, PMID 16214399, PMID 8944226, PMID 24549054, PMID 7772607, PMID 14702039, PMID 17974005